1327635.0 (lanl/friendlyNets): Glycerophospholipid metabolism
Organism: Sphingomonas psychrotolerans
3 reactions and 2 genes.
The model file names no subsystems; reactions are grouped by the subsystem or pathway that their identifiers have in BiGG, VMH, KEGG or MetaCyc, so a group may be only a fragment of its pathway.

1. sn-Glycerol-3-phosphate:NADP+ 2-oxidoreductase (rxn00612_c0), EC 1.1.1.94
   NADP + Glycerol-3-phosphate <-> NADPH + H+ + Glycerone-phosphate  (cytosol)
   Genes: WP_100282980.1

2. sn-Glycerol-3-phosphate:NAD+ 2-oxidoreductase (rxn00611_c0), EC 1.1.1.8, 1.1.1.94
   NAD + Glycerol-3-phosphate <-> NADH + H+ + Glycerone-phosphate  (cytosol)
   Genes: WP_100282980.1

3. sn-Glycerol-3-phosphate:(acceptor) 2-oxidoreductase (rxn00616_c0), EC 1.1.5.3, 1.1.99.5
   FAD + H+ + Glycerol-3-phosphate <-> Glycerone-phosphate + FADH2  (cytosol)
   Genes: WP_100281995.1